Cardiolipin Biosynthesis CL(i-15:0/20:0/a-21:0/a-25:0) (SMP0329360, PW335054)

Organism: Mus musculus
Category: Metabolite Pathway / Metabolic
Propagated by homology from PW248142

Summary:
Cardiolipin (CL) is an important component of the inner mitochondrial membrane where it constitutes about 20% of the total lipid composition. It is essential for the optimal function of numerous enzymes that are involved in mitochondrial energy metabolism (Wikipedia). Cardiolipin biosynthesis occurs mainly in the mitochondria, but there also exists an alternative synthesis route for CDP-diacylglycerol that takes place in the endoplasmic reticulum. This second route may supplement this pathway. All membrane-localized enzymes are coloured dark green in the image. First, dihydroxyacetone phosphate (or glycerone phosphate) from glycolysis is used by the cytosolic enzyme glycerol-3-phosphate dehydrogenase [NAD(+)] to synthesize sn-glycerol 3-phosphate. Second, the mitochondrial outer membrane enzyme glycerol-3-phosphate acyltransferase esterifies an acyl-group to the sn-1 position of sn-glycerol 3-phosphate to form 1-acyl-sn-glycerol 3-phosphate (lysophosphatidic acid or LPA). Third, the enzyme 1-acyl-sn-glycerol-3-phosphate acyltransferase converts LPA into phosphatidic acid (PA or 1,2-diacyl-sn-glycerol 3-phosphate) by esterifying an acyl-group to the sn-2 position of the glycerol backbone. PA is then transferred to the inner mitochondrial membrane to continue cardiolipin synthesis. Fourth, magnesium-dependent phosphatidate cytidylyltransferase catalyzes the conversion of PA into CDP-diacylglycerol. Fifth, CDP-diacylglycerol--glycerol-3-phosphate 3-phosphatidyltransferase synthesizes phosphatidylglycerophosphate (PGP). Sixth, phosphatidylglycerophosphatase and protein-tyrosine phosphatase dephosphorylates PGP to form phosphatidylglycerol (PG). Last, cardiolipin synthase catalyzes the synthesis of cardiolipin by transferring a phosphatidyl group from a second CDP-diacylglycerol to PG. It requires a divalent metal cation cofactor.

Proteins:
Glycerol-3-phosphate dehydrogenase [NAD(+)], cytoplasmic (Gpd1, P13707); Glycerol-3-phosphate dehydrogenase [NAD(+)], cytoplasmic (Gpd1, Q5DTS5); 1-Acyl-sn-glycerol-3-phosphate acyltransferase epsilon (Agpat5, Q9D1E8); 1-acyl-sn-glycerol-3-phosphate acyltransferase epsilon (Agpat5, Q8CGN6); Phosphatidate cytidylyltransferase 2 (Cds2, Q99L43); Phosphatidate cytidylyltransferase 2 (Cds2, Q6NSU1); CDP-diacylglycerol--glycerol-3-phosphate 3-phosphatidyltransferase, mitochondrial (Pgs1, Q8BHF7); CDP-diacylglycerol--glycerol-3-phosphate 3-phosphatidyltransferase, mitochondrial (Pgs1, Q8R4R7); Phosphatidylglycerophosphatase and protein-tyrosine phosphatase 1 (Ptpmt1, Q66GT5); Phosphatidylglycerophosphatase and protein-tyrosine phosphatase 1 (Ptpmt1, Q9D622); Glycerol-3-phosphate acyltransferase; Cardiolipin synthase

Genes in the diagram:
Gpam, Crls1

Metabolites:
CDP-DG(a-21:0/a-25:0); Coenzyme A; Cytidine monophosphate; Cytidine triphosphate; Dihydroxyacetone phosphate; Eicosanoyl-CoA; Glycerol 3-phosphate; Hydrogen Ion; Isopentadecanoyl-CoA; LysoPA(i-15:0/0:0); NAD; NADH; PA(i-15:0/20:0); PG(16:0/16:0); Phosphate; Pyrophosphate; Water

Reactions among these elements:
1. Dihydroxyacetone phosphate + NADH => Glycerol 3-phosphate + NAD; catalyst: Glycerol-3-phosphate dehydrogenase [NAD(+)], cytoplasmic (Gpd1)
2. Isopentadecanoyl-CoA + Glycerol 3-phosphate => Coenzyme A + LysoPA(i-15:0/0:0); catalyst: Glycerol-3-phosphate acyltransferase

References:
PMID 3027100, PMID 3755721, PMID 3015943, PMID 1721057, PMID 16682971, PMID 16141072